Microbial metabolism in diverse environments - Arcanobacterium hippocoleae
KEGG pathway ahx01120
Organism: Arcanobacterium hippocoleae (Prokaryotes > Bacteria > Actinomycetota > Arcanobacterium)
Genes are placed on KEGG's reference pathway by orthology. The organism may not use every step.
Only part of this genome's gene assignments is listed here.
Class: Pathway map

Reactions:
* Succinate <=> Fumarate. Quinone + Succinate <=> Hydroquinone + Fumarate (R02164, EC 1.3.5.1). Catalysed by succinate dehydrogenase flavoprotein subunit: RQN30_03955.
* Succinate semialdehyde <=> 4-Hydroxybutanoic acid. 4-Hydroxybutanoic acid + NADP+ <=> Succinate semialdehyde + H+ + NADPH (R09281, EC 1.1.1.-). Catalysed by succinate semialdehyde reductase (NADPH): RQN30_08715.
* Succinate <=> Succinyl-CoA. ATP + Succinate + CoA <=> ADP + Orthophosphate + Succinyl-CoA (R00405, EC 6.2.1.5). Catalysed by succinyl-CoA synthetase beta subunit: sucC (RQN30_03680).
* Isocitrate <=> cis-Aconitate. Isocitrate <=> cis-Aconitate + H2O (R01900, EC 4.2.1.3). Catalysed by aconitate hydratase A / 2-methylisocitrate dehydratase: acnA (RQN30_00625).
* cis-Aconitate <=> Citrate. Citrate <=> cis-Aconitate + H2O (R01325, EC 4.2.1.3). Catalysed by aconitate hydratase A / 2-methylisocitrate dehydratase: acnA.
* 3-Phospho-D-glyceroyl phosphate <=> D-Glyceraldehyde 3-phosphate. D-Glyceraldehyde 3-phosphate + Orthophosphate + NAD+ <=> 3-Phospho-D-glyceroyl phosphate + NADH + H+ (R01061, EC 1.2.1.12). Catalysed by glyceraldehyde 3-phosphate dehydrogenase (phosphorylating): gap (RQN30_00910).
* D-Glyceraldehyde 3-phosphate <=> Glycerone phosphate (R01015, EC 5.3.1.1). Catalysed by triosephosphate isomerase (TIM): tpiA (RQN30_00920).
* D-Glyceraldehyde 3-phosphate + Glycerone phosphate <=> D-Fructose 1,6-bisphosphate. D-Fructose 1,6-bisphosphate <=> Glycerone phosphate + D-Glyceraldehyde 3-phosphate (R01068, EC 4.1.2.13). Catalysed by fructose-bisphosphate aldolase, class II: fbaA (RQN30_05515).
* D-Erythrose 4-phosphate + Glycerone phosphate <=> Sedoheptulose 1,7-bisphosphate. Sedoheptulose 1,7-bisphosphate <=> Glycerone phosphate + D-Erythrose 4-phosphate (R01829, EC 4.1.2.13). Catalysed by fructose-bisphosphate aldolase, class II: fbaA.
* 5-Oxopentanoate <=> Glutarate. 5-Oxopentanoate + NAD+ + H2O <=> Glutarate + NADH + H+ (R02401, EC 1.2.1.20). Catalysed by succinate-semialdehyde dehydrogenase / glutarate-semialdehyde dehydrogenase: RQN30_05240.
* Glycine <=> L-Serine. 5,10-Methylenetetrahydrofolate + Glycine + H2O <=> Tetrahydrofolate + L-Serine (R00945, EC 2.1.2.1). Catalysed by glycine hydroxymethyltransferase: glyA (RQN30_03565).
* 2-Phospho-D-glycerate <=> Phosphoenolpyruvate. 2-Phospho-D-glycerate <=> Phosphoenolpyruvate + H2O (R00658, EC 4.2.1.11). Catalysed by enolase 1/2/3: eno (RQN30_09385).
* Acetyl phosphate <=> Acetyl-CoA. Acetyl-CoA + Orthophosphate <=> CoA + Acetyl phosphate (R00230, EC 2.3.1.8). Catalysed by phosphate acetyltransferase: pta (RQN30_03870).
* L-Aspartate <=> 4-Phospho-L-aspartate. ATP + L-Aspartate <=> ADP + 4-Phospho-L-aspartate (R00480, EC 2.7.2.4). Catalysed by aspartate kinase: RQN30_11020.
* 2-Dehydro-3-deoxy-6-phospho-D-gluconate <=> Pyruvate + D-Glyceraldehyde 3-phosphate. 2-Dehydro-3-deoxy-6-phospho-D-gluconate <=> D-Glyceraldehyde 3-phosphate + Pyruvate (R05605, EC 4.1.2.14). Catalysed by 2-dehydro-3-deoxyphosphogluconate aldolase / (4S)-4-hydroxy-2-oxoglutarate aldolase: eda (RQN30_09805).
* (Z)-But-2-ene-1,2,3-tricarboxylate <=> (2S,3R)-3-Hydroxybutane-1,2,3-tricarboxylate. (2S,3R)-3-Hydroxybutane-1,2,3-tricarboxylate <=> (Z)-But-2-ene-1,2,3-tricarboxylate + H2O (R04425, EC 4.2.1.99). Catalysed by aconitate hydratase A / 2-methylisocitrate dehydratase: acnA.
* Pyruvate <=> Acetyl-CoA. Pyruvate + CoA + NAD+ <=> Acetyl-CoA + CO2 + NADH + H+ (R00209, EC 1.2.1.104). Catalysed by pyruvate dehydrogenase E1 component: aceE (RQN30_02185); pyruvate dehydrogenase E2 component (dihydrolipoyllysine-residue acetyltransferase): sucB (RQN30_01620).
* Pyruvate <=> Acetyl-CoA. Acetyl-CoA + Formate <=> CoA + Pyruvate (R00212, EC 2.3.1.54). Catalysed by formate C-acetyltransferase: pflB (RQN30_10555).
* Succinate semialdehyde <=> Succinate. Succinate semialdehyde + NAD+ + H2O <=> Succinate + NADH + H+ (R00713, EC 1.2.1.16). Catalysed by succinate-semialdehyde dehydrogenase / glutarate-semialdehyde dehydrogenase: RQN30_05240.
* Succinate semialdehyde <=> Succinate. Succinate semialdehyde + NADP+ + H2O <=> Succinate + NADPH + H+ (R00714, EC 1.2.1.16, 1.2.1.79). Catalysed by succinate-semialdehyde dehydrogenase / glutarate-semialdehyde dehydrogenase: RQN30_05240.
* Oxaloacetate <=> Phosphoenolpyruvate. GTP + Oxaloacetate <=> GDP + Phosphoenolpyruvate + CO2 (R00431, EC 4.1.1.32). Catalysed by phosphoenolpyruvate carboxykinase (GTP): RQN30_08995.
* Oxaloacetate <=> Phosphoenolpyruvate. ITP + Oxaloacetate <=> IDP + Phosphoenolpyruvate + CO2 (R00726, EC 4.1.1.32). Catalysed by phosphoenolpyruvate carboxykinase (GTP): RQN30_08995.
* D-Fructose 6-phosphate <=> D-Fructose 1,6-bisphosphate. Diphosphate + D-Fructose 6-phosphate <=> Orthophosphate + D-Fructose 1,6-bisphosphate (R00764, EC 2.7.1.90). Catalysed by diphosphate-dependent phosphofructokinase: RQN30_00340.
* L-Serine <=> 5,10-Methylenetetrahydromethanopterin. L-Serine + 5,6,7,8-Tetrahydromethanopterin <=> 5,10-Methylenetetrahydromethanopterin + Glycine + H2O (R09099, EC 2.1.2.1). Catalysed by glycine hydroxymethyltransferase: glyA.
* 2-Phospho-D-glycerate <=> 3-Phospho-D-glycerate (R01518, EC 5.4.2.11). Catalysed by 2,3-bisphosphoglycerate-dependent phosphoglycerate mutase: RQN30_01685.
* Ammonia <=> L-Glutamine. ATP + L-Glutamate + Ammonia <=> ADP + Orthophosphate + L-Glutamine (R00253, EC 6.3.1.2). Catalysed by glutamine synthetase: glnA (RQN30_00195), glnA (RQN30_00240).
* Thiosulfate <=> Sulfite. Thiosulfate + Cyanide ion <=> Sulfite + Thiocyanate (R01931, EC 2.8.1.1). Catalysed by thiosulfate sulfurtransferase: RQN30_08020.
* D-Fructose 1-phosphate <=> Glycerone phosphate. D-Fructose 1-phosphate <=> Glycerone phosphate + D-Glyceraldehyde (R02568, EC 4.1.2.13). Catalysed by fructose-bisphosphate aldolase, class II: fbaA.
* beta-D-Glucose <=> beta-D-Glucose 6-phosphate. Polyphosphate + beta-D-Glucose <=> Polyphosphate + beta-D-Glucose 6-phosphate (R02187, EC 2.7.1.63). Catalysed by polyphosphate glucokinase: RQN30_00180.
* alpha-D-Glucose <=> alpha-D-Glucose 6-phosphate. Polyphosphate + alpha-D-Glucose <=> Polyphosphate + alpha-D-Glucose 6-phosphate (R02189, EC 2.7.1.63). Catalysed by polyphosphate glucokinase: RQN30_00180.
* 2-Deoxy-5-keto-D-gluconic acid <=> 2-Deoxy-5-keto-D-gluconic acid 6-phosphate. 2-Deoxy-5-keto-D-gluconic acid + ATP <=> 2-Deoxy-5-keto-D-gluconic acid 6-phosphate + ADP (R05661, EC 2.7.1.92). Catalysed by 5-dehydro-2-deoxygluconokinase: iolC (RQN30_08680).
* L-Homoserine <=> O-Phospho-L-homoserine. ATP + L-Homoserine <=> ADP + O-Phospho-L-homoserine (R01771, EC 2.7.1.39). Catalysed by homoserine kinase: thrB (RQN30_11045).
* O-Phospho-L-homoserine <=> L-Threonine. O-Phospho-L-homoserine + H2O <=> L-Threonine + Orthophosphate (R01466, EC 4.2.3.1). Catalysed by threonine synthase: RQN30_11040.
* L-Homoserine <=> O-Succinyl-L-homoserine. Succinyl-CoA + L-Homoserine <=> CoA + O-Succinyl-L-homoserine (R01777, EC 2.3.1.46). Catalysed by homoserine O-succinyltransferase/O-acetyltransferase: metA (RQN30_05055).
* L-Rhamnulose <=> L-Rhamnulose 1-phosphate. ATP + L-Rhamnulose <=> ADP + L-Rhamnulose 1-phosphate (R03014, EC 2.7.1.5). Catalysed by rhamnulokinase: RQN30_11670.
* O-Phospho-L-serine <=> 3-Phosphonooxypyruvate. O-Phospho-L-serine + 2-Oxoglutarate <=> 3-Phosphonooxypyruvate + L-Glutamate (R04173, EC 2.6.1.52). Catalysed by phosphoserine aminotransferase: serC (RQN30_12205).

Modules complete in this genome:
* Phosphate acetyltransferase-acetate kinase pathway, acetyl-CoA => acetate (M00579)
